Cardiolipin Biosynthesis CL(18:4(6Z,9Z,12Z,15Z)/16:0/20:3(11Z,14Z,17Z)/18:1(9Z)) (SMP0659695)

Organism: Rattus norvegicus
Category: Metabolite Pathway / Metabolic
Propagated by homology from SMP0219161

Summary:
Cardiolipin (CL) is an important component of the inner mitochondrial membrane where it constitutes about 20% of the total lipid composition. It is essential for the optimal function of numerous enzymes that are involved in mitochondrial energy metabolism (Wikipedia). Cardiolipin biosynthesis occurs mainly in the mitochondria, but there also exists an alternative synthesis route for CDP-diacylglycerol that takes place in the endoplasmic reticulum. This second route may supplement this pathway. All membrane-localized enzymes are coloured dark green in the image. First, dihydroxyacetone phosphate (or glycerone phosphate) from glycolysis is used by the cytosolic enzyme glycerol-3-phosphate dehydrogenase [NAD(+)] to synthesize sn-glycerol 3-phosphate. Second, the mitochondrial outer membrane enzyme glycerol-3-phosphate acyltransferase esterifies an acyl-group to the sn-1 position of sn-glycerol 3-phosphate to form 1-acyl-sn-glycerol 3-phosphate (lysophosphatidic acid or LPA). Third, the enzyme 1-acyl-sn-glycerol-3-phosphate acyltransferase converts LPA into phosphatidic acid (PA or 1,2-diacyl-sn-glycerol 3-phosphate) by esterifying an acyl-group to the sn-2 position of the glycerol backbone. PA is then transferred to the inner mitochondrial membrane to continue cardiolipin synthesis. Fourth, magnesium-dependent phosphatidate cytidylyltransferase catalyzes the conversion of PA into CDP-diacylglycerol. Fifth, CDP-diacylglycerol--glycerol-3-phosphate 3-phosphatidyltransferase synthesizes phosphatidylglycerophosphate (PGP). Sixth, phosphatidylglycerophosphatase and protein-tyrosine phosphatase dephosphorylates PGP to form phosphatidylglycerol (PG). Last, cardiolipin synthase catalyzes the synthesis of cardiolipin by transferring a phosphatidyl group from a second CDP-diacylglycerol to PG. It requires a divalent metal cation cofactor.

References:
PMID 15057822, PMID 22673903, PMID 15489334, PMID 15632090